262727.7 (emmamglass/PATHGENN): Thiamine metabolism
Organism: Haemophilus influenzae R2846
10 reactions and 10 genes.
The model file names no subsystems; reactions are grouped by the subsystem or pathway that their identifiers have in BiGG, VMH, KEGG or MetaCyc, so a group may be only a fragment of its pathway.
Identifiers like hie:R2846_0163 are KEGG genes, often of other species, which seem to stand in for this genome's matching genes.

1. Hydroxyethylthiazole Kinase (rxn31983_c), EC 2.7.1.50
   4-Methyl-5--2-hydroxyethyl-thiazole + ATP <-> ADP + H+ + 4-Methyl-5--2-phosphoethyl-thiazole  (cytosol)
   Genes: hie:R2846_0163

2. Tmp-Ppase (rxn29006_c), EC 2.5.1.3
   4-Methyl-5--2-phosphoethyl-thiazole + 4-Amino-2-methyl-5-diphosphomethylpyrimidine + H+ <-> Thiamine phosphate + PPi  (cytosol)
   Genes: hie:R2846_0161

3. Rxnqt-4191.D (rxn33098_c), EC 3.1.3.-, 3.1.3.100, 3.1.3.2
   H2O + Thiamine phosphate -> Thiamin + Phosphate + H+  (cytosol)
   Genes: hie:R2846_0677 or psuu:Psuf_007680 or llm:llmg_1854

4. Thiamin Diphosphate Phosphohydrolase (rxn31790_c), EC 3.6.1.15
   TPP + H2O <-> Phosphate + H+ + Thiamine phosphate  (cytosol)
   Genes: hie:R2846_0677 or psuu:Psuf_007680

5. ATP:thiamin-phosphate phosphotransferase (rxn38718_c), EC 2.7.4.16
   ATP + Thiamine phosphate -> ADP + TPP  (cytosol)
   Genes: hip:CGSHiEE_05150

6. ATP:thiamine phosphotransferase (rxn01538_c), EC 2.7.1.89
   ADP + Thiamine phosphate -> ATP + Thiamin  (cytosol)
   Genes: zal:AZF00_06200

7. Thiamin Hydrolase (rxn32104_c), EC 3.5.99.2
   Toxopyrimidine + 4-Methyl-5--2-hydroxyethyl-thiazole -> H2O + Thiamin  (cytosol)
   Genes: hie:R2846_0221

8. 1-Deoxy-D-Xylulose-5-Phosphate Synthase (rxn27845_c), EC 2.2.1.7
   Pyruvate + H+ + Glyceraldehyde3-phosphate -> 1-deoxy-D-xylulose5-phosphate + CO2  (cytosol)
   Genes: hie:R2846_0919

9. Hydroxymethylpyrimidine Kinase (Phosphorylating) (rxn28046_c), EC 2.7.1.49
   ATP + Toxopyrimidine <-> ADP + H+ + 4-Amino-5-phosphomethyl-2-methylpyrimidine  (cytosol)
   Genes: hie:R2846_0162

10. Hydroxymethylpyrimidine Phosphokinase (rxn28109_c), EC 2.7.4.7
   4-Amino-5-phosphomethyl-2-methylpyrimidine + ATP <-> ADP + 4-Amino-2-methyl-5-diphosphomethylpyrimidine  (cytosol)
   Genes: hie:R2846_0162